One subsystem of SRR9205996.asm1 (Gibbons-Lab/2021_microbiome_course_data), a genome-scale metabolic model of an organism or community that the file does not name: 3 reactions.
The model file names no subsystems; reactions are grouped by the subsystem or pathway that their identifiers have in BiGG, VMH, KEGG or MetaCyc, so a group may be only a fragment of its pathway.

reaction | equation | compartment | EC | gene rule | PMID
Cellulose synthase  UDP forming | H2O [cytosol] + 4 UDPglucose [cytosol] => Cellulose (n=4 repeating units) [periplasm] + 4 H+ [cytosol] + 4 UDP [cytosol] | several | - | - | -
Endo 1 4 D glucanase cellolose | Cellulose (n=4 repeating units) + H2O => 2 Cellobiose | periplasm | - | - | -
Beta glucosidase  periplasmic | Cellobiose + H2O => 2 D-Glucose | periplasm | - | - | -

Subsystem: Cell Envelope Biosynthesis, Cellulose Metabolism